Biotin metabolism in Campylobacter jejuni subsp. jejuni NCTC 11168 = ATCC 700819
Subsystem of KBase model GCF_000009085.1, a genome-scale metabolic model of Campylobacter jejuni subsp. jejuni NCTC 11168 = ATCC 700819. It holds 4 reactions and 4 genes.
The model file names no subsystems; reactions are grouped by the subsystem or pathway that their identifiers have in BiGG, VMH, KEGG or MetaCyc, so a group may be only a fragment of its pathway.

- NADPH + H+ + d-biotin d-sulfoxide <-> H2O + NADP + BIOT in the cytosol. Biotin sulfoxide reductase, encoded by Cj0264c.
- L-Alanine + H+ + Pimeloyl-CoA -> CoA + CO2 + 8-Amino-7-oxononanoate in the cytosol. 6-Carboxyhexanoyl-CoA:L-alanine C-carboxyhexanoyltransferase (decarboxylating) (EC 2.3.1.47), encoded by bioF [Cj0306c].
- S-Adenosyl-L-methionine + 8-Amino-7-oxononanoate <-> 7-8-Diaminononanoate + S-Adenosyl-4-methylthio-2-oxobutanoate in the cytosol. S-Adenosyl-L-methionine:8-amino-7-oxononanoate aminotransferase (EC 2.6.1.62), encoded by bioA [Cj0307].
- ATP + CO2 + 7-8-Diaminononanoate -> ADP + Phosphate + 3 H+ + Dethiobiotin in the cytosol. 7,8-Diaminononanoate:carbon-dioxide cyclo-ligase (EC 6.3.3.3), encoded by bioD [Cj0308c].

Genes: bioA, bioD, Cj0264c, bioF